Cardiolipin Biosynthesis CL(i-12:0/a-15:0/i-24:0/25:0) (SMP0592213)

Organism: Rattus norvegicus
Category: Metabolite Pathway / Metabolic
Propagated by homology from SMP0363467

Summary:
Cardiolipin (CL) is an important component of the inner mitochondrial membrane where it constitutes about 20% of the total lipid composition. It is essential for the optimal function of numerous enzymes that are involved in mitochondrial energy metabolism (Wikipedia). Cardiolipin biosynthesis occurs mainly in the mitochondria, but there also exists an alternative synthesis route for CDP-diacylglycerol that takes place in the endoplasmic reticulum. This second route may supplement this pathway. All membrane-localized enzymes are coloured dark green in the image. First, dihydroxyacetone phosphate (or glycerone phosphate) from glycolysis is used by the cytosolic enzyme glycerol-3-phosphate dehydrogenase [NAD(+)] to synthesize sn-glycerol 3-phosphate. Second, the mitochondrial outer membrane enzyme glycerol-3-phosphate acyltransferase esterifies an acyl-group to the sn-1 position of sn-glycerol 3-phosphate to form 1-acyl-sn-glycerol 3-phosphate (lysophosphatidic acid or LPA). Third, the enzyme 1-acyl-sn-glycerol-3-phosphate acyltransferase converts LPA into phosphatidic acid (PA or 1,2-diacyl-sn-glycerol 3-phosphate) by esterifying an acyl-group to the sn-2 position of the glycerol backbone. PA is then transferred to the inner mitochondrial membrane to continue cardiolipin synthesis. Fourth, magnesium-dependent phosphatidate cytidylyltransferase catalyzes the conversion of PA into CDP-diacylglycerol. Fifth, CDP-diacylglycerol--glycerol-3-phosphate 3-phosphatidyltransferase synthesizes phosphatidylglycerophosphate (PGP). Sixth, phosphatidylglycerophosphatase and protein-tyrosine phosphatase dephosphorylates PGP to form phosphatidylglycerol (PG). Last, cardiolipin synthase catalyzes the synthesis of cardiolipin by transferring a phosphatidyl group from a second CDP-diacylglycerol to PG. It requires a divalent metal cation cofactor.

References:
PMID 15057822, PMID 22673903, PMID 15489334, PMID 15632090